One subsystem of SRR9275472.asm1 (Gibbons-Lab/2021_microbiome_course_data), a genome-scale metabolic model of an organism or community that the file does not name: 3 reactions and 1 gene.
The model file names no subsystems; reactions are grouped by the subsystem or pathway that their identifiers have in BiGG, VMH, KEGG or MetaCyc, so a group may be only a fragment of its pathway.

1. FADH2 dehydrogenase (menaquinone 7 as acceptor)
   FADH2 + Menaquinone 7 → FAD + Menaquinol 7  (cytosol)

2. Glyceraldehyde-3-phosphate dehydrogenase
   Glyceraldehyde 3-phosphate + NAD+ + Phosphate → 3-Phospho-D-glyceroyl phosphate + NADH + H+  (cytosol)
   Genes: k141_50_86

3. D-ribulokinase (reversible)
   ATP + D-Ribulose → ADP + D-Ribulose 5-phosphate + H+  (cytosol)

Subsystem: Energy Production and Conversion